Vitamin B2 metabolism in Escherichia coli HM605
Subsystem of AGORA2 Escherichia coli HM605, a genome-scale metabolic model of Escherichia coli HM605, version 2.01. It holds 16 reactions and 21 genes.

- D-ribulose 5-phosphate(2-) -> 3,4-dihydroxy-2-butanone 4-phosphate + Formate + H+ in the cytosol. 3,4-Dihydroxy-2-butanone-4-phosphate synthase (EC 4.1.99.12), encoded by 752789.3.2917_6.peg.
- 4-(1-D-Ribitylamino)-5-aminouracil + 3,4-dihydroxy-2-butanone 4-phosphate -> 6,7-Dimethyl-8-(1-D-ribityl)lumazine + 2 H2O + phosphate in the cytosol. riboflavin synthase (EC 2.5.1.9), encoded by 752789.3.886_8.peg.
- 2 6,7-Dimethyl-8-(1-D-ribityl)lumazine -> 4-(1-D-Ribitylamino)-5-aminouracil + Riboflavin in the cytosol. riboflavin synthase (EC 2.5.1.9), encoded by 752789.3.4573_10.peg.
- CTP + Riboflavin <-> CDP + FMN + H+ in the cytosol. CTP:riboflavin 5-phosphotransferase, encoded by WP_001298324.1.
- FMN + H2O -> phosphate + Riboflavin in the cytosol. Acid Phosphatase (FMN) (EC 3.1.3.2), encoded by WP_000114251.1.
- ATP + Riboflavin -> ADP + FMN + H+ in the cytosol. Riboflavin Kinase (EC 2.7.1.26), encoded by 752789.3.1275_19_17.peg.
- ATP + FMN + H+ -> FAD + Diphosphate in the cytosol. FMN Adenylyltransferase (EC 2.7.7.2), encoded by 752789.3.1275_19_17.peg.
- FMN + H+ + NADH -> Reduced FMN + NAD+ in the cytosol. FMN reductase (EC 1.5.1.29), encoded by ECHM_RS02215 or WP_001028100.1.
- 2,5-Diamino-6-(ribosylamino)-4-(3H)-pyrimidinone 5-phosphate + H2O + H+ -> 5-Amino-6-(5-phosphoribosylamino)uracil + Ammonium in the cytosol. diaminohydroxyphosphoribosylaminopryrimidine deaminase (25drapp) (EC 3.5.4.26), encoded by 752789.3.887_2_5.peg.
- 5-Amino-6-(5-phosphoribosylamino)uracil + H+ + NADPH -> 5-Amino-6-(5-phosphoribitylamino)uracil + NADP+ in the cytosol. 5-amino-6-(5-phosphoribosylamino)uracil reductase (EC 1.1.1.193), encoded by 752789.3.887_2_5.peg.
- 5-Amino-6-(5-phosphoribitylamino)uracil + H2O -> 4-(1-D-Ribitylamino)-5-aminouracil + phosphate in the cytosol. pyrimidine phosphatase (EC 3.1.3.-), no gene assigned.
- 4 Fe2+ + 4 H+ + O2 -> 4 Fe3+ + 2 H2O in the cytosol. Ferroxidase (EC 1.16.3.1), encoded by ECHM_RS02865.
- GTP + 3 H2O -> 2,5-Diamino-6-hydroxy-4-(5-phosphoribosylamino)-pyrimidine + Formate + 2 H+ + Diphosphate in the cytosol. GTP cyclohydrolase II (EC 3.5.4.25), encoded by 752789.3.4880.peg.
- 2,5-Diamino-6-hydroxy-4-(5-phosphoribosylamino)-pyrimidine + H2O + H+ -> 5-Amino-6-(5-phosphoribosylamino)uracil + Ammonium in the cytosol. diaminohydroxyphosphoribosylaminopyrimidine deaminase (EC 3.5.4.26), encoded by (ECHM_RS04660 and ECHM_RS04660) or (ECHM_RS15995 or WP_001447197.1).
- ATP + GTP -> AMP + Guanosine 3-diphosphate 5-triphosphate + H+ in the cytosol. GTP diphosphokinase (EC 2.7.6.5), encoded by ECHM_RS16545 or ECHM_RS11635.
- H2O + NMN -> phosphate + N-Ribosylnicotinamide in the cytosol. 5-Nucleotidase (dTMP) (EC 3.1.3.35, 3.1.3.5, 3.1.3.89), encoded by (ECHM_RS10065 or ECHM_RS10075 or ECHM_RS10080 or ECHM_RS04325) or ECHM_RS09385.

Genes: WP_000114251.1, 752789.3.887_2_5.peg, 752789.3.2917_6.peg, ECHM_RS04660, ECHM_RS15995, WP_001447197.1, ECHM_RS02865, 752789.3.1275_19_17.peg, ECHM_RS02215, WP_001028100.1, 752789.3.4880.peg, ECHM_RS16545, ECHM_RS11635, ECHM_RS10065, ECHM_RS10075, ECHM_RS10080, ECHM_RS04325, ECHM_RS09385, WP_001298324.1, 752789.3.886_8.peg, 752789.3.4573_10.peg